Phenazine biosynthesis - Burkholderia thailandensis E264
KEGG pathway bte00405
Organism: Burkholderia thailandensis E264 (Prokaryotes > Bacteria > Betaproteobacteria > Burkholderia)
Derived from the reference map by orthology, which does not show that the pathway is active here.
Class: Metabolism > Biosynthesis of other secondary metabolites

Reactions
  (2-Aminobenzoyl)acetyl-CoA => (2-Aminobenzoyl)acetate. (2-Aminobenzoyl)acetyl-CoA + H2O <=> (2-Aminobenzoyl)acetate + CoA (R11542, EC 3.1.2.32). Catalysed by 2-aminobenzoylacetyl-CoA thioesterase: BTH_II1931.
  Chorismate => Anthranilate. Chorismate + L-Glutamine <=> Anthranilate + Pyruvate + L-Glutamate (R00986, EC 4.1.3.27). Catalysed by anthranilate synthase component I: trpE (BTH_I2909); anthranilate synthase component II: BTH_I2910.
